# Sulfur cycle - Halomonas profundus
KEGG pathway hpro01320
Organism: Halomonas profundus (Prokaryotes > Bacteria > other Gammaproteobacteria > Halomonas)
Genes are placed on KEGG's reference pathway by orthology. The organism may not use every step.
Class: Pathway map

Sulfur is one of the six most common chemical elements CHNOPS that constitute living organisms. This map shows a biogeochemical cycle of sulfur compounds and how different microorganisms are responsible for chemical transformations under different environments including atmospheric, hydrospheric and lithospheric environments. Details of chemical reactions and responsible enzymes are shown in map00920 for Sulfur metabolism. Here chemical transformations are represented by KEGG modules, including sulfur reduction from elemental sulfur to hydrogen sulfide by sulfur-reducing bacteria and archaea, sulfide oxidation from hydrogen sulfide to elemental sulfur by sulfur-oxidizing phototrophs, sulfur oxidataion from thiosulfate to sulfate by sulfur-oxidizing chemotrophs, dissimilatory sulfate reduction by sulfate-reducing bacteria and archaea, and assimilatory sulfate reduction by both prokaryotes and eukaryotes excluding animals.

Assimilatory sulfate reduction, sulfate => H2S (module M00176, partly present):
1) Sulfate => Adenylyl sulfate. ATP + Sulfate <=> Diphosphate + Adenylyl sulfate (R00529, EC 2.7.7.4). Catalysed by bifunctional enzyme CysN/CysC: cysN (LMS44_07620); sulfate adenylyltransferase subunit 1: cysN (LMS44_08160); sulfate adenylyltransferase subunit 2: cysD (LMS44_07615), cysD (LMS44_08155).
2) Adenylyl sulfate => 3'-Phosphoadenylyl sulfate. ATP + Adenylyl sulfate <=> ADP + 3'-Phosphoadenylyl sulfate (R00509, EC 2.7.1.25). Catalysed by bifunctional enzyme CysN/CysC: cysN.
3) 3'-Phosphoadenylyl sulfate => Sulfite. Thioredoxin + 3'-Phosphoadenylyl sulfate <=> Thioredoxin disulfide + Sulfite + Adenosine 3',5'-bisphosphate (R02021, EC 1.8.4.8). Catalysed by phosphoadenosine phosphosulfate reductase: LMS44_07585, LMS44_14465.
4) Sulfite => Hydrogen sulfide. Hydrogen sulfide + 3 NADP+ + 3 H2O <=> Sulfite + 3 NADPH + 3 H+ (R00858, EC 1.8.1.2). Catalysed by sulfite reductase (NADPH) hemoprotein beta-component: LMS44_11435.

Further reactions:
* Thiosulfate => Tetrathionate. 2 Thiosulfate + 2 Ferricytochrome c <=> Tetrathionate + 2 Ferrocytochrome c (R00029, EC 1.8.2.2). Catalysed by thiosulfate dehydrogenase: LMS44_07140.

Other genes on the map:
* LMS44_20000: thiosulfate dehydrogenase (quinone) large subunit [K16937; EC 1.8.5.2]
